Transport in an organism or community that the file does not name (part 30 of 47)
Subsystem of consensus_com (YunliEricHsieh/IMIC), a genome-scale metabolic model of an organism or community that the file does not name. It holds 9948 reactions and 4651 genes.
The model file names no subsystems; reactions are grouped by the subsystem or pathway that their identifiers have in BiGG, VMH, KEGG or MetaCyc, so a group may be only a fragment of its pathway.

6020. MNXR99149_e2
   H+ [extracellular space] + Tetradecenoate (n-C14:1) [extracellular space] + MNXM3 [cytosol_2] + MNXM727276 [cytosol_2] => MNXM1 [cytosol_2] + MNXM11 [cytosol_2] + MNXM728294 [cytosol_2] + MNXM2290 [cytosol_2]
   Genes: HLX44_RS04150

6021. MNXR191014_e2
   H+ [extracellular space] + Hexadecenoate (n-C16:1) [extracellular space] + MNXM3 [cytosol_2] + MNXM727276 [cytosol_2] => MNXM1 [cytosol_2] + MNXM11 [cytosol_2] + MNXM728294 [cytosol_2] + MNXM1106135 [cytosol_2]
   Genes: HLX44_RS04150

6022. MNXR153275_c2
   H+ [extracellular space] + MNXM736618 [cytosol_2] => chromate-e0 [extracellular space] + MNXM1 [cytosol_2]
   Genes: HLX44_RS15720

6023. Cadaverine transport via ABC system  periplasm
   ATP [c 13] + H2O [c 13] + 1,5-Diaminopentane [extracellular space] => H+ [c 13] + ADP [c 13] + Phosphate [c 13] + 1,5-Diaminopentane [c 13]
   Genes: none (spontaneous)

6024. MNXR135764_c2
   H+ [extracellular space] + MNXM731166 [cytosol_2] => Copper [extracellular space] + MNXM1 [cytosol_2]
   Genes: HLX44_RS00525 or HLX44_RS05345 or HLX44_RS13765 or HLX44_RS16780 or HLX44_RS17450

6025. MNXR146218_c2
   H+ [extracellular space] + MNXM1108339 [extracellular space] => MNXM1 [cytosol_2] + MNXM1108339 [cytosol_2]
   Genes: HLX44_RS11325

6026. MNXR146218_e5
   H+ [extracellular space] + MNXM1108339 [extracellular space] => MNXM1 [cytosol_5] + MNXM1108339 [cytosol_5]

6027. MNXR146218_e12
   H+ [extracellular space] + MNXM1108339 [extracellular space] => MNXM1 [cytosol_12] + MNXM1108339 [cytosol_12]

6028. MNXR146218_e4
   H+ [extracellular space] + MNXM1108339 [extracellular space] => MNXM1 [cytosol_4] + MNXM1108339 [cytosol_4]

6029. MNXR146218_e11
   H+ [extracellular space] + MNXM1108339 [extracellular space] => MNXM1 [cytosol_11] + MNXM1108339 [cytosol_11]

6030. MNXR146218_e3
   H+ [extracellular space] + MNXM1108339 [extracellular space] => MNXM1 [cytosol_3] + MNXM1108339 [cytosol_3]

6031. MNXR190535_e3
   N-Acetyl-D-mannosamine [extracellular space] + MNXM73 [cytosol_3] => MNXM23 [cytosol_3] + MNXM1105998 [cytosol_3]
   Genes: HLX45_10705 and HLX45_10710

6032. MNXR152777_e3
   N-Acetylmuramate [extracellular space] + MNXM73 [cytosol_3] => MNXM23 [cytosol_3] + MNXM729216 [cytosol_3]
   Genes: HLX45_11045

6033. MNXR153015_e3
   Arbutin C12H16O7 [extracellular space] + MNXM73 [cytosol_3] => MNXM23 [cytosol_3] + MNXM2806 [cytosol_3]
   Genes: HLX45_10705 and HLX45_10710

6034. MNXR151648_e3
   MNXM727871 [extracellular space] + MNXM73 [cytosol_3] => MNXM23 [cytosol_3] + MNXM733261 [cytosol_3]
   Genes: HLX45_10705 and HLX45_10710 and HLX45_15870

6035. MNXR190253_e3
   D-Fructose [extracellular space] + MNXM73 [cytosol_3] => MNXM23 [cytosol_3] + MNXM1104787 [cytosol_3]
   Genes: HLX45_02095 or HLX45_15875 or (HLX45_02095 and HLX45_15795) or (HLX45_05955 and HLX45_15795) or (HLX45_05960 and HLX45_15795) or (HLX45_05965 and HLX45_15795) or (HLX45_10705 and HLX45_10710) or (HLX45_02095 and HLX45_10705 and HLX45_10710)

6036. MNXR182405_e3
   D-Fructose [extracellular space] + MNXM73 [cytosol_3] => MNXM23 [cytosol_3] + MNXM1107898 [cytosol_3]
   Genes: HLX45_02095 or HLX45_15875

6037. MNXR100018_e3
   Galactitol [extracellular space] + MNXM73 [cytosol_3] => MNXM23 [cytosol_3] + MNXM731248 [cytosol_3]
   Genes: HLX45_13890 or HLX45_15795 or (HLX45_13890 and HLX45_13895) or (HLX45_13890 and HLX45_13895 and HLX45_13900) or (HLX45_10705 and HLX45_10710 and HLX45_13890 and HLX45_13895)

6038. MNXR188093_e3
   D-Glucosamine [extracellular space] + MNXM73 [cytosol_3] => MNXM23 [cytosol_3] + MNXM1104065 [cytosol_3]
   Genes: HLX45_02255 or (HLX45_10705 and HLX45_10710)

6039. MNXR157749_e3
   Alpha D-glucose [extracellular space] + MNXM73 [cytosol_3] => MNXM23 [cytosol_3] + MNXM1105855 [cytosol_3]
   Genes: HLX45_12840

6040. MNXR190529_e6
   N-Acetyl-D-glucosamine [extracellular space] + MNXM73 [cytosol_6] => MNXM1105999 [cytosol_6] + MNXM23 [cytosol_6]
   Genes: HLX48_RS07740 or HLX48_RS11695 or (HLX48_RS07740 and HLX48_RS11695)

6041. MNXR190535_e6
   N-Acetyl-D-mannosamine [extracellular space] + MNXM73 [cytosol_6] => MNXM23 [cytosol_6] + MNXM1105998 [cytosol_6]
   Genes: HLX48_RS07740

6042. MNXR152777_e6
   N-Acetylmuramate [extracellular space] + MNXM73 [cytosol_6] => MNXM23 [cytosol_6] + MNXM729216 [cytosol_6]
   Genes: HLX48_RS07740 and HLX48_RS11695

6043. MNXR153015_e6
   Arbutin C12H16O7 [extracellular space] + MNXM73 [cytosol_6] => MNXM23 [cytosol_6] + MNXM2806 [cytosol_6]
   Genes: HLX48_RS07740 or (HLX48_RS07740 and HLX48_RS11695)

6044. MNXR138170_e6
   N,N'-diacetylchitobiose [extracellular space] + MNXM73 [cytosol_6] => MNXM23 [cytosol_6] + MNXM726813 [cytosol_6]
   Genes: HLX48_RS07740 or (HLX48_RS07740 and HLX48_RS11695)

6045. MNXR190253_e6
   D-Fructose [extracellular space] + MNXM73 [cytosol_6] => MNXM23 [cytosol_6] + MNXM1104787 [cytosol_6]
   Genes: HLX48_RS07740 or HLX48_RS11695 or (HLX48_RS07740 and HLX48_RS11695) or (HLX48_RS11705 and HLX48_RS11695)

6046. MNXR182405_e6
   D-Fructose [extracellular space] + MNXM73 [cytosol_6] => MNXM23 [cytosol_6] + MNXM1107898 [cytosol_6]
   Genes: HLX48_RS11705

6047. MNXR157477_e6
   L-fuculose [extracellular space] + MNXM73 [cytosol_6] => MNXM23 [cytosol_6] + MNXM731750 [cytosol_6]

6048. MNXR100018_e6
   Galactitol [extracellular space] + MNXM73 [cytosol_6] => MNXM23 [cytosol_6] + MNXM731248 [cytosol_6]
   Genes: HLX48_RS07740 or HLX48_RS11695

6049. MNXR188093_e6
   D-Glucosamine [extracellular space] + MNXM73 [cytosol_6] => MNXM23 [cytosol_6] + MNXM1104065 [cytosol_6]
   Genes: HLX48_RS07740 or (HLX48_RS07740 and HLX48_RS11695)

6050. MNXR146564_e6
   H+ [extracellular space] + Trimethylamine N-oxide [extracellular space] + MNXM558 [cytosol_6] => Trimethylamine [extracellular space] + H2O [extracellular space] + MNXM2178 [cytosol_6]
   Genes: HLX48_RS11445 or (HLX48_RS12060 and HLX48_RS12055)

6051. MNXR146564_e14
   H+ [extracellular space] + Trimethylamine N-oxide [extracellular space] + MNXM558 [cytosol_14] => Trimethylamine [extracellular space] + H2O [extracellular space] + MNXM2178 [cytosol_14]
   Genes: HLV39_RS11455

6052. MNXR102004_e14
   2 Nitric oxide [extracellular space] + MNXM223 [cytosol_14] => Nitrous oxide [extracellular space] + H2O [extracellular space] + MNXM509 [cytosol_14]
   Genes: HLV39_RS05860

6053. MNXR145749_c5_r
   Nitrous oxide [extracellular space] => MNXM738430 [cytosol_5]

6054. MNXR145749_c5
   MNXM738430 [cytosol_5] => Nitrous oxide [extracellular space]

6055. MNXR145749_e8
   Nitrous oxide [extracellular space] => MNXM738430 [cytosol_8]
   Genes: none (spontaneous)

6056. MNXR145749_e8_r
   MNXM738430 [cytosol_8] => Nitrous oxide [extracellular space]
   Genes: none (spontaneous)

6057. MNXR145749_c12_r
   Nitrous oxide [extracellular space] => MNXM738430 [cytosol_12]

6058. MNXR145749_c12
   MNXM738430 [cytosol_12] => Nitrous oxide [extracellular space]

6059. MNXR145749_c14_r
   Nitrous oxide [extracellular space] => MNXM738430 [cytosol_14]

6060. MNXR145749_c14
   MNXM738430 [cytosol_14] => Nitrous oxide [extracellular space]

6061. MNXR145749_c4_r
   Nitrous oxide [extracellular space] => MNXM738430 [cytosol_4]

6062. MNXR145749_c4
   MNXM738430 [cytosol_4] => Nitrous oxide [extracellular space]

6063. MNXR145749_c11_r
   Nitrous oxide [extracellular space] => MNXM738430 [cytosol_11]

6064. MNXR145749_c11
   MNXM738430 [cytosol_11] => Nitrous oxide [extracellular space]

6065. MNXR145749_c3_r
   Nitrous oxide [extracellular space] => MNXM738430 [cytosol_3]

6066. MNXR145749_c3
   MNXM738430 [cytosol_3] => Nitrous oxide [extracellular space]

6067. MNXR104779_e14
   Tetrathionate [extracellular space] + MNXM223 [cytosol_14] => 2 H+ [extracellular space] + 2 Thiosulfate [extracellular space] + MNXM509 [cytosol_14]
   Genes: HLV39_RS04880 and HLV39_RS04885 and HLV39_RS04890

6068. MNXR146560_e14
   H+ [extracellular space] + Trimethylamine N-oxide [extracellular space] + MNXM223 [cytosol_14] => Trimethylamine [extracellular space] + H2O [extracellular space] + MNXM509 [cytosol_14]
   Genes: HLV39_RS11455

6069. MNXR104973_e14
   MNXM1871 [extracellular space] + MNXM223 [cytosol_14] => Thiosulfate [extracellular space] + Sulfite [extracellular space] + 4 MNXM1 [cytosol_14] + MNXM509 [cytosol_14]
   Genes: HLV39_RS04880 and HLV39_RS04885 and HLV39_RS04890

6070. export_MNXM1108018_2
   MNXM1108018 [cytosol_2] => Hydrogen [extracellular space]

6071. MNXR190529_e2
   N-Acetyl-D-glucosamine [extracellular space] + MNXM73 [cytosol_2] => MNXM23 [cytosol_2] + MNXM1105999 [cytosol_2]
   Genes: HLX44_RS09320 or (HLX44_RS01010 and HLX44_RS09320) or (HLX44_RS02470 and HLX44_RS02475 and HLX44_RS18100)

6072. MNXR190535_e2
   N-Acetyl-D-mannosamine [extracellular space] + MNXM73 [cytosol_2] => MNXM23 [cytosol_2] + MNXM1105998 [cytosol_2]
   Genes: HLX44_RS09320 or HLX44_RS10640

6073. MNXR153015_e2
   Arbutin C12H16O7 [extracellular space] + MNXM73 [cytosol_2] => MNXM23 [cytosol_2] + MNXM2806 [cytosol_2]
   Genes: HLX44_RS09320 or (HLX44_RS02470 and HLX44_RS02475 and HLX44_RS11530)

6074. MNXR151648_e2
   MNXM727871 [extracellular space] + MNXM73 [cytosol_2] => MNXM23 [cytosol_2] + MNXM733261 [cytosol_2]
   Genes: HLX44_RS05190 and HLX44_RS05195 and HLX44_RS09320

6075. MNXR138170_e2
   N,N'-diacetylchitobiose [extracellular space] + MNXM73 [cytosol_2] => MNXM23 [cytosol_2] + MNXM726813 [cytosol_2]
   Genes: HLX44_RS01710

6076. MNXR190253_e2
   D-Fructose [extracellular space] + MNXM73 [cytosol_2] => MNXM23 [cytosol_2] + MNXM1104787 [cytosol_2]
   Genes: HLX44_RS09320 or (HLX44_RS09320 and HLX44_RS15315) or (HLX44_RS09320 and HLX44_RS15310) or (HLX44_RS02190 and HLX44_RS02470 and HLX44_RS02475) or (HLX44_RS02470 and HLX44_RS02475 and HLX44_RS10525 and HLX44_RS10520 and HLX44_RS10515 and HLX44_RS10510)

6077. MNXR100018_e2
   Galactitol [extracellular space] + MNXM73 [cytosol_2] => MNXM23 [cytosol_2] + MNXM731248 [cytosol_2]
   Genes: HLX44_RS09320 or HLX44_RS11465 or (HLX44_RS11465 and HLX44_RS11475) or (HLX44_RS09320 and HLX44_RS11465 and HLX44_RS11475)

6078. MNXR188093_e2
   D-Glucosamine [extracellular space] + MNXM73 [cytosol_2] => MNXM23 [cytosol_2] + MNXM1104065 [cytosol_2]
   Genes: HLX44_RS09320 or HLX44_RS11400 or (HLX44_RS02470 and HLX44_RS02475 and HLX44_RS19300)

6079. MNXR157749_e2
   Alpha D-glucose [extracellular space] + MNXM73 [cytosol_2] => MNXM23 [cytosol_2] + MNXM1105855 [cytosol_2]
   Genes: HLX44_RS10640

6080. MNXR151649_c2
   MNXM727871 [extracellular space] + MNXM73 [cytosol_2] => MNXM23 [cytosol_2] + MNXM733262 [cytosol_2]

6081. MNXR190529_e9
   N-Acetyl-D-glucosamine [extracellular space] + MNXM73 [cytosol_9] => MNXM1105999 [cytosol_9] + MNXM23 [cytosol_9]
   Genes: HLX52_00595

6082. MNXR190535_e9
   N-Acetyl-D-mannosamine [extracellular space] + MNXM73 [cytosol_9] => MNXM23 [cytosol_9] + MNXM1105998 [cytosol_9]
   Genes: HLX52_01380

6083. MNXR152777_e9
   N-Acetylmuramate [extracellular space] + MNXM73 [cytosol_9] => MNXM23 [cytosol_9] + MNXM729216 [cytosol_9]
   Genes: HLX52_06085

6084. MNXR153015_e9
   Arbutin C12H16O7 [extracellular space] + MNXM73 [cytosol_9] => MNXM23 [cytosol_9] + MNXM2806 [cytosol_9]
   Genes: HLX52_00175

6085. MNXR151648_e9
   MNXM727871 [extracellular space] + MNXM73 [cytosol_9] => MNXM23 [cytosol_9] + MNXM733261 [cytosol_9]
   Genes: HLX52_07805 or HLX52_14145

6086. MNXR138170_e9
   N,N'-diacetylchitobiose [extracellular space] + MNXM73 [cytosol_9] => MNXM23 [cytosol_9] + MNXM726813 [cytosol_9]

6087. MNXR190253_e9
   D-Fructose [extracellular space] + MNXM73 [cytosol_9] => MNXM23 [cytosol_9] + MNXM1104787 [cytosol_9]
   Genes: HLX52_01380

6088. MNXR182405_e9
   D-Fructose [extracellular space] + MNXM73 [cytosol_9] => MNXM23 [cytosol_9] + MNXM1107898 [cytosol_9]
   Genes: HLX52_05985 or HLX52_09530

6089. MNXR100018_e9
   Galactitol [extracellular space] + MNXM73 [cytosol_9] => MNXM23 [cytosol_9] + MNXM731248 [cytosol_9]
   Genes: HLX52_05125

6090. MNXR188093_e9
   D-Glucosamine [extracellular space] + MNXM73 [cytosol_9] => MNXM23 [cytosol_9] + MNXM1104065 [cytosol_9]
   Genes: HLX52_07525 or HLX52_10825

6091. MNXR145530_e9
   MNXM730319 [extracellular space] + MNXM73 [cytosol_9] => MNXM23 [cytosol_9] + MNXM734566 [cytosol_9]

6092. MNXR96950_e10
   H2O [cytosol_10] + MNXM3 [cytosol_10] + MNXM731166 [cytosol_10] => Copper [extracellular space] + MNXM1 [cytosol_10] + MNXM40333 [cytosol_10] + MNXM9 [cytosol_10]
   Genes: HLX51_04820 or HLX51_08935 or (HLX51_04820 and HLX51_08935 and HLX51_08940)

6093. MNXR135764_c1
   H+ [extracellular space] + MNXM731166 [cytosol_1] => Copper [extracellular space] + MNXM1 [cytosol_1]
   Genes: HLX43_03370 or HLX43_04175

6094. MNXR95050_e7
   L-alanine-D-glutamate-meso-2,6-diaminoheptanedioate-D-alanine [extracellular space] + H2O [cytosol_7] + MNXM3 [cytosol_7] => MNXM1 [cytosol_7] + MNXM9 [cytosol_7] + MNXM40333 [cytosol_7] + MNXM59271 [cytosol_7]
   Genes: HLX49_RS01060 or HLX49_RS03645 or (HLX49_RS00315 and HLX49_RS16075)

6095. MNXR154072_e7
   MNXM722719 [extracellular space] + H2O [cytosol_7] + MNXM3 [cytosol_7] => MNXM1 [cytosol_7] + MNXM9 [cytosol_7] + MNXM40333 [cytosol_7] + MNXM722719 [cytosol_7]

6096. MNXR95425_e7
   H2O [cytosol_7] + MNXM3 [cytosol_7] + MNXM664 [cytosol_7] => R Acetoin [extracellular space] + MNXM1 [cytosol_7] + MNXM9 [cytosol_7] + MNXM40333 [cytosol_7]
   Genes: HLX49_RS05860 and HLX49_RS09160 and HLX49_RS10575

6097. MNXR95498_e7
   2-Aminoethylphosphonate [extracellular space] + H2O [cytosol_7] + MNXM3 [cytosol_7] => MNXM1 [cytosol_7] + MNXM9 [cytosol_7] + MNXM40333 [cytosol_7] + MNXM1692 [cytosol_7]
   Genes: HLX49_RS03325 or HLX49_RS12750 or (HLX49_RS03315 and HLX49_RS03325)

6098. MNXR190642_e7
   D-Alanyl-D-alanine [extracellular space] + H2O [cytosol_7] + MNXM3 [cytosol_7] => MNXM1 [cytosol_7] + MNXM9 [cytosol_7] + MNXM40333 [cytosol_7] + MNXM1104679 [cytosol_7]
   Genes: HLX49_RS01070 or (HLX49_RS00320 and HLX49_RS01070 and HLX49_RS14705) or (HLX49_RS11005 and HLX49_RS14695 and HLX49_RS14710) or (HLX49_RS00320 and HLX49_RS01080 and HLX49_RS01070 and HLX49_RS14705) or (HLX49_RS02295 and HLX49_RS02300 and HLX49_RS14705 and HLX49_RS14695) or (HLX49_RS02295 and HLX49_RS14705 and HLX49_RS14695 and HLX49_RS14710)

6099. MNXR154531_e7
   Ala-Gln [extracellular space] + H2O [cytosol_7] + MNXM3 [cytosol_7] => MNXM1 [cytosol_7] + MNXM9 [cytosol_7] + MNXM40333 [cytosol_7] + MNXM1092537 [cytosol_7]
   Genes: HLX49_RS02825

6100. MNXR174968_e7
   L-alanine-L-glutamate [extracellular space] + H2O [cytosol_7] + MNXM3 [cytosol_7] => MNXM1 [cytosol_7] + MNXM9 [cytosol_7] + MNXM40333 [cytosol_7] + MNXM4026 [cytosol_7]
   Genes: (HLX49_RS00320 and HLX49_RS01070 and HLX49_RS14705) or (HLX49_RS00320 and HLX49_RS01080 and HLX49_RS01070 and HLX49_RS14705)

6101. MNXR154534_e7
   L-alanylglycine [extracellular space] + H2O [cytosol_7] + MNXM3 [cytosol_7] => MNXM1 [cytosol_7] + MNXM9 [cytosol_7] + MNXM40333 [cytosol_7] + MNXM1092540 [cytosol_7]
   Genes: HLX49_RS02825

6102. MNXR154537_e7
   L alaninylhistidine [extracellular space] + H2O [cytosol_7] + MNXM3 [cytosol_7] => MNXM1 [cytosol_7] + MNXM9 [cytosol_7] + MNXM40333 [cytosol_7] + MNXM1092541 [cytosol_7]
   Genes: (HLX49_RS00320 and HLX49_RS01070 and HLX49_RS14705) or (HLX49_RS00320 and HLX49_RS01080 and HLX49_RS01070 and HLX49_RS14705)

6103. MNXR154539_e7
   Ala-His [extracellular space] + H2O [cytosol_7] + MNXM3 [cytosol_7] => MNXM1 [cytosol_7] + MNXM9 [cytosol_7] + MNXM40333 [cytosol_7] + MNXM1092538 [cytosol_7]
   Genes: HLX49_RS02825

6104. MNXR154540_e7
   L alaninylleucine [extracellular space] + H2O [cytosol_7] + MNXM3 [cytosol_7] => MNXM1 [cytosol_7] + MNXM9 [cytosol_7] + MNXM40333 [cytosol_7] + MNXM1092542 [cytosol_7]
   Genes: (HLX49_RS00320 and HLX49_RS01070 and HLX49_RS14705) or (HLX49_RS00320 and HLX49_RS01080 and HLX49_RS01070 and HLX49_RS14705)

6105. MNXR154541_e7
   Ala-Leu [extracellular space] + H2O [cytosol_7] + MNXM3 [cytosol_7] => MNXM1 [cytosol_7] + MNXM9 [cytosol_7] + MNXM40333 [cytosol_7] + MNXM1092539 [cytosol_7]
   Genes: HLX49_RS02825

6106. MNXR154545_e7
   L alaninylthreonine [extracellular space] + H2O [cytosol_7] + MNXM3 [cytosol_7] => MNXM1 [cytosol_7] + MNXM9 [cytosol_7] + MNXM40333 [cytosol_7] + MNXM1092543 [cytosol_7]
   Genes: (HLX49_RS00320 and HLX49_RS01070 and HLX49_RS14705) or (HLX49_RS00320 and HLX49_RS01080 and HLX49_RS01070 and HLX49_RS14705)

6107. MNXR154547_e7
   Ala-L-Thr-L [extracellular space] + H2O [cytosol_7] + MNXM3 [cytosol_7] => MNXM1 [cytosol_7] + MNXM9 [cytosol_7] + MNXM40333 [cytosol_7] + MNXM1092536 [cytosol_7]
   Genes: HLX49_RS02825

6108. MNXR154548_e7
   L alaninyltryptophan [extracellular space] + H2O [cytosol_7] + MNXM3 [cytosol_7] => MNXM1 [cytosol_7] + MNXM9 [cytosol_7] + MNXM40333 [cytosol_7] + MNXM1092544 [cytosol_7]
   Genes: (HLX49_RS00320 and HLX49_RS01070 and HLX49_RS14705) or (HLX49_RS00320 and HLX49_RS01080 and HLX49_RS01070 and HLX49_RS14705)

6109. MNXR154842_e7
   H2O [cytosol_7] + MNXM3 [cytosol_7] + MNXM1092591 [extracellular space] => MNXM1 [cytosol_7] + MNXM9 [cytosol_7] + MNXM40333 [cytosol_7] + MNXM1092591 [cytosol_7]
   Genes: (HLX49_RS00320 and HLX49_RS01070 and HLX49_RS14705) or (HLX49_RS00320 and HLX49_RS01080 and HLX49_RS01070 and HLX49_RS14705)

6110. MNXR154844_e7
   H2O [cytosol_7] + MNXM3 [cytosol_7] + MNXM1092592 [extracellular space] => MNXM1 [cytosol_7] + MNXM9 [cytosol_7] + MNXM40333 [cytosol_7] + MNXM1092592 [cytosol_7]
   Genes: (HLX49_RS00320 and HLX49_RS01070 and HLX49_RS14705) or (HLX49_RS00320 and HLX49_RS01080 and HLX49_RS01070 and HLX49_RS14705)

6111. MNXR154847_e7
   H2O [cytosol_7] + MNXM3 [cytosol_7] + MNXM1092593 [extracellular space] => MNXM1 [cytosol_7] + MNXM9 [cytosol_7] + MNXM40333 [cytosol_7] + MNXM1092593 [cytosol_7]
   Genes: (HLX49_RS00320 and HLX49_RS01070 and HLX49_RS14705) or (HLX49_RS00320 and HLX49_RS01080 and HLX49_RS01070 and HLX49_RS14705)

6112. MNXR154849_e7
   H2O [cytosol_7] + MNXM3 [cytosol_7] + MNXM1092594 [extracellular space] => MNXM1 [cytosol_7] + MNXM9 [cytosol_7] + MNXM40333 [cytosol_7] + MNXM1092594 [cytosol_7]
   Genes: (HLX49_RS00320 and HLX49_RS01070 and HLX49_RS14705) or (HLX49_RS00320 and HLX49_RS01080 and HLX49_RS01070 and HLX49_RS14705)

6113. MNXR154913_e7
   H2O [cytosol_7] + MNXM3 [cytosol_7] + MNXM1092595 [extracellular space] => MNXM1 [cytosol_7] + MNXM9 [cytosol_7] + MNXM40333 [cytosol_7] + MNXM1092595 [cytosol_7]
   Genes: (HLX49_RS00320 and HLX49_RS01070 and HLX49_RS14705) or (HLX49_RS00320 and HLX49_RS01080 and HLX49_RS01070 and HLX49_RS14705)

6114. MNXR153115_e7
   MNXM730562 [extracellular space] + H2O [cytosol_7] + MNXM3 [cytosol_7] => MNXM1 [cytosol_7] + MNXM9 [cytosol_7] + MNXM40333 [cytosol_7] + MNXM730562 [cytosol_7]
   Genes: HLX49_RS06775

6115. MNXR155042_e7
   L-Carnosine [extracellular space] + H2O [cytosol_7] + MNXM3 [cytosol_7] => MNXM1 [cytosol_7] + MNXM9 [cytosol_7] + MNXM40333 [cytosol_7] + MNXM726951 [cytosol_7]
   Genes: (HLX49_RS00320 and HLX49_RS01070 and HLX49_RS14705) or (HLX49_RS00320 and HLX49_RS01080 and HLX49_RS01070 and HLX49_RS14705)

6116. MNXR96656_e7
   Cys Gly [extracellular space] + H2O [cytosol_7] + MNXM3 [cytosol_7] => MNXM1 [cytosol_7] + MNXM9 [cytosol_7] + MNXM40333 [cytosol_7] + MNXM683 [cytosol_7]
   Genes: (HLX49_RS00320 and HLX49_RS01070 and HLX49_RS14705) or (HLX49_RS11005 and HLX49_RS14695 and HLX49_RS14710) or (HLX49_RS00320 and HLX49_RS01080 and HLX49_RS01070 and HLX49_RS14705) or (HLX49_RS02295 and HLX49_RS02300 and HLX49_RS14705 and HLX49_RS14695) or (HLX49_RS02295 and HLX49_RS14705 and HLX49_RS14695 and HLX49_RS14710)

6117. MNXR96706_e7
   Choline sulfate [extracellular space] + H2O [cytosol_7] + MNXM3 [cytosol_7] => MNXM1 [cytosol_7] + MNXM9 [cytosol_7] + MNXM40333 [cytosol_7] + MNXM1547 [cytosol_7]
   Genes: (HLX49_RS03145 and HLX49_RS11135) or (HLX49_RS11145 and HLX49_RS11140 and HLX49_RS11130 and HLX49_RS11135)

6118. MNXR97467_e7
   Ala L asp L [extracellular space] + H2O [cytosol_7] + MNXM3 [cytosol_7] => MNXM1 [cytosol_7] + MNXM9 [cytosol_7] + MNXM40333 [cytosol_7] + MNXM40494 [cytosol_7]
   Genes: HLX49_RS02825 or (HLX49_RS16060 and HLX49_RS16055 and HLX49_RS16050 and HLX49_RS16065)

6119. MNXR97468_e7
   Gly glu L C7H11N2O5 [extracellular space] + H2O [cytosol_7] + MNXM3 [cytosol_7] => MNXM1 [cytosol_7] + MNXM9 [cytosol_7] + MNXM40333 [cytosol_7] + MNXM8667 [cytosol_7]
   Genes: HLX49_RS02825 or (HLX49_RS16060 and HLX49_RS16055 and HLX49_RS16050 and HLX49_RS16065)

6120. MNXR97470_e7
   Met L ala L C8H16N2O3S [extracellular space] + H2O [cytosol_7] + MNXM3 [cytosol_7] => MNXM1 [cytosol_7] + MNXM9 [cytosol_7] + MNXM40333 [cytosol_7] + MNXM8868 [cytosol_7]
   Genes: HLX49_RS02825 or (HLX49_RS16060 and HLX49_RS16055 and HLX49_RS16050 and HLX49_RS16065)

6121. MNXR152138_e7
   Gly asp L C6H9N2O5 [extracellular space] + H2O [cytosol_7] + MNXM3 [cytosol_7] => MNXM1 [cytosol_7] + MNXM9 [cytosol_7] + MNXM40333 [cytosol_7] + MNXM731368 [cytosol_7]
   Genes: HLX49_RS02825 or (HLX49_RS16060 and HLX49_RS16055 and HLX49_RS16050 and HLX49_RS16065)

6122. MNXR97472_e7
   Gly pro L C7H12N2O3 [extracellular space] + H2O [cytosol_7] + MNXM3 [cytosol_7] => MNXM1 [cytosol_7] + MNXM9 [cytosol_7] + MNXM40333 [cytosol_7] + MNXM8670 [cytosol_7]
   Genes: HLX49_RS02825 or (HLX49_RS16060 and HLX49_RS16055 and HLX49_RS16050 and HLX49_RS16065)

6123. MNXR97474_e7
   Ala L glu L C8H13N2O5 [extracellular space] + H2O [cytosol_7] + MNXM3 [cytosol_7] => MNXM1 [cytosol_7] + MNXM9 [cytosol_7] + MNXM40333 [cytosol_7] + MNXM8263 [cytosol_7]
   Genes: HLX49_RS02825 or (HLX49_RS16060 and HLX49_RS16055 and HLX49_RS16050 and HLX49_RS16065)

6124. MNXR97479_e7
   Gly asn L C6H11N3O4 [extracellular space] + H2O [cytosol_7] + MNXM3 [cytosol_7] => MNXM1 [cytosol_7] + MNXM9 [cytosol_7] + MNXM40333 [cytosol_7] + MNXM8664 [cytosol_7]
   Genes: HLX49_RS02825 or (HLX49_RS16060 and HLX49_RS16055 and HLX49_RS16050 and HLX49_RS16065)

6125. MNXR153396_e7
   Deoxyribose [extracellular space] + H2O [cytosol_7] + MNXM3 [cytosol_7] => MNXM1 [cytosol_7] + MNXM9 [cytosol_7] + MNXM40333 [cytosol_7] + MNXM731178 [cytosol_7]
   Genes: HLX49_RS14675 and HLX49_RS14670 and HLX49_RS14665 and HLX49_RS14660

6126. MNXR190998_e7
   H+ [extracellular space] + Decanoate (n-C10:0) [extracellular space] + MNXM3 [cytosol_7] + MNXM727276 [cytosol_7] => MNXM1 [cytosol_7] + MNXM11 [cytosol_7] + MNXM728294 [cytosol_7] + MNXM1092836 [cytosol_7]
   Genes: HLX49_RS10385

6127. MNXR191002_e7
   H+ [extracellular space] + Dodecanoate (n-C12:0) [extracellular space] + MNXM3 [cytosol_7] + MNXM727276 [cytosol_7] => MNXM1 [cytosol_7] + MNXM11 [cytosol_7] + MNXM728294 [cytosol_7] + MNXM1104435 [cytosol_7]
   Genes: HLX49_RS10385

6128. MNXR99149_e7
   H+ [extracellular space] + Tetradecenoate (n-C14:1) [extracellular space] + MNXM3 [cytosol_7] + MNXM727276 [cytosol_7] => MNXM1 [cytosol_7] + MNXM11 [cytosol_7] + MNXM728294 [cytosol_7] + MNXM2290 [cytosol_7]
   Genes: HLX49_RS10385

6129. MNXR153275_c7
   H+ [extracellular space] + MNXM736618 [cytosol_7] => chromate-e0 [extracellular space] + MNXM1 [cytosol_7]
   Genes: HLX49_RS00530

6130. MNXR94790_e1
   H+ [extracellular space] + MNXM582 [extracellular space] => MNXM1 [cytosol_1] + MNXM582 [cytosol_1]

6131. MNXR94790_e2
   H+ [extracellular space] + MNXM582 [extracellular space] => MNXM1 [cytosol_2] + MNXM582 [cytosol_2]

6132. MNXR99620_e7
   MNXM39 [cytosol_7] => Formate [extracellular space]

6133. MNXR99622_c7
   H+ [extracellular space] + MNXM39 [cytosol_7] => Formate [extracellular space] + MNXM1 [cytosol_7]
   Genes: HLX49_RS08770

6134. export_MNXM39_7
   MNXM39 [cytosol_7] => Formate [extracellular space]

6135. export_MNXM39_10
   MNXM39 [cytosol_10] => Formate [extracellular space]

6136. formate dehydrogenase (quinone-8: 2 protons)_c
   3 H+ [c 13] + Ubiquinone-8 [c 13] + Formate [c 13] => CO2 [c 13] + Ubiquinol-8 [c 13] + 2 H+ [extracellular space]
   Genes: HLV40_RS00985 and HLV40_RS01555

6137. MNXM39 transport by diffusion
   Formate [c 13] => Formate [extracellular space]

6138. MNXR96821_e1
   MNXM90960 [cytosol_1] => Co2+ [extracellular space]
   Genes: HLX43_01355 or (HLX43_01555 and HLX43_01560 and HLX43_01565)

6139. MNXR103385_c1
   H+ [extracellular space] + Pyruvate [extracellular space] => MNXM1 [cytosol_1] + MNXM23 [cytosol_1]
   Genes: HLX43_04355 or HLX43_05430 or HLX43_14370

6140. MNXR103385_e10
   H+ [extracellular space] + Pyruvate [extracellular space] => MNXM1 [cytosol_10] + MNXM23 [cytosol_10]
   Genes: HLX51_02650

6141. MNXR103387_e10
   Pyruvate [extracellular space] + Sodium [extracellular space] => MNXM23 [cytosol_10] + MNXM27 [cytosol_10]
   Genes: HLX51_09645

6142. MNXR103385_e2
   H+ [extracellular space] + Pyruvate [extracellular space] => MNXM1 [cytosol_2] + MNXM23 [cytosol_2]

6143. MNXR103385_e9
   H+ [extracellular space] + Pyruvate [extracellular space] => MNXM1 [cytosol_9] + MNXM23 [cytosol_9]
   Genes: HLX52_04595

6144. MNXR103387_e9
   Pyruvate [extracellular space] + Sodium [extracellular space] => MNXM27 [cytosol_9] + MNXM23 [cytosol_9]

6145. MNXR103385_e6
   H+ [extracellular space] + Pyruvate [extracellular space] => MNXM1 [cytosol_6] + MNXM23 [cytosol_6]
   Genes: HLX48_RS06080

6146. MNXR103387_e6
   Pyruvate [extracellular space] + Sodium [extracellular space] => MNXM27 [cytosol_6] + MNXM23 [cytosol_6]
   Genes: HLX48_RS03415

6147. MNXR103385_e8
   H+ [extracellular space] + Pyruvate [extracellular space] => MNXM1 [cytosol_8] + MNXM23 [cytosol_8]
   Genes: HLX50_11110

6148. MNXR103387_e8
   Pyruvate [extracellular space] + Sodium [extracellular space] => MNXM27 [cytosol_8] + MNXM23 [cytosol_8]
   Genes: HLX50_11110

6149. MNXR103385_e14
   H+ [extracellular space] + Pyruvate [extracellular space] => MNXM1 [cytosol_14] + MNXM23 [cytosol_14]
   Genes: HLV39_RS05230

6150. MNXR103387_e14
   Pyruvate [extracellular space] + Sodium [extracellular space] => MNXM27 [cytosol_14] + MNXM23 [cytosol_14]
   Genes: HLV39_RS05230

6151. MNXR103385_e4
   H+ [extracellular space] + Pyruvate [extracellular space] => MNXM1 [cytosol_4] + MNXM23 [cytosol_4]
   Genes: HLX46_RS04705

6152. MNXR103387_e4
   Pyruvate [extracellular space] + Sodium [extracellular space] => MNXM27 [cytosol_4] + MNXM23 [cytosol_4]
   Genes: HLX46_RS04705

6153. MNXR103387_e3
   Pyruvate [extracellular space] + Sodium [extracellular space] => MNXM23 [cytosol_3] + MNXM27 [cytosol_3]

6154. MNXR103385_c3
   H+ [extracellular space] + Pyruvate [extracellular space] => MNXM1 [cytosol_3] + MNXM23 [cytosol_3]
   Genes: HLX45_11920 or HLX45_14905 or HLX45_15315

6155. MNXR190529_e5
   N-Acetyl-D-glucosamine [extracellular space] + MNXM73 [cytosol_5] => MNXM1105999 [cytosol_5] + MNXM23 [cytosol_5]
   Genes: HLX47_RS09260 and HLX47_RS10145 and HLX47_RS10150 and HLX47_RS11125

6156. MNXR190535_e5
   N-Acetyl-D-mannosamine [extracellular space] + MNXM73 [cytosol_5] => MNXM23 [cytosol_5] + MNXM1105998 [cytosol_5]
   Genes: HLX47_RS05760 or (HLX47_RS10145 and HLX47_RS10150)

6157. MNXR153015_e5
   Arbutin C12H16O7 [extracellular space] + MNXM73 [cytosol_5] => MNXM2806 [cytosol_5] + MNXM23 [cytosol_5]
   Genes: HLX47_RS09385 or (HLX47_RS10145 and HLX47_RS10150)

6158. MNXR151648_e5
   MNXM727871 [extracellular space] + MNXM73 [cytosol_5] => MNXM23 [cytosol_5] + MNXM733261 [cytosol_5]
   Genes: HLX47_RS05815 and HLX47_RS05820 and HLX47_RS10145 and HLX47_RS10150

6159. MNXR190253_e5
   D-Fructose [extracellular space] + MNXM73 [cytosol_5] => MNXM23 [cytosol_5] + MNXM1104787 [cytosol_5]
   Genes: HLX47_RS00750 and HLX47_RS10145 and HLX47_RS10150

6160. MNXR100018_e5
   Galactitol [extracellular space] + MNXM73 [cytosol_5] => MNXM23 [cytosol_5] + MNXM731248 [cytosol_5]
   Genes: HLX47_RS09085 and HLX47_RS09080 and HLX47_RS09075 and HLX47_RS10145 and HLX47_RS10150

6161. MNXR188093_e5
   D-Glucosamine [extracellular space] + MNXM73 [cytosol_5] => MNXM23 [cytosol_5] + MNXM1104065 [cytosol_5]
   Genes: HLX47_RS09385 or HLX47_RS09220 or (HLX47_RS10145 and HLX47_RS10150)

6162. MNXR190529_e7
   N-Acetyl-D-glucosamine [extracellular space] + MNXM73 [cytosol_7] => MNXM23 [cytosol_7] + MNXM1105999 [cytosol_7]
   Genes: (HLX49_RS06935 and HLX49_RS07090) or (HLX49_RS01010 and HLX49_RS07090 and HLX49_RS16390)

6163. MNXR190535_e7
   N-Acetyl-D-mannosamine [extracellular space] + MNXM73 [cytosol_7] => MNXM23 [cytosol_7] + MNXM1105998 [cytosol_7]
   Genes: HLX49_RS09185 or (HLX49_RS07090 and HLX49_RS16390)

6164. MNXR153015_e7
   Arbutin C12H16O7 [extracellular space] + MNXM73 [cytosol_7] => MNXM23 [cytosol_7] + MNXM2806 [cytosol_7]
   Genes: (HLX49_RS07090 and HLX49_RS16390) or (HLX49_RS06935 and HLX49_RS07090 and HLX49_RS12505)

6165. MNXR138170_e7
   N,N'-diacetylchitobiose [extracellular space] + MNXM73 [cytosol_7] => MNXM23 [cytosol_7] + MNXM726813 [cytosol_7]
   Genes: HLX49_RS16390

6166. MNXR190253_e7
   D-Fructose [extracellular space] + MNXM73 [cytosol_7] => MNXM23 [cytosol_7] + MNXM1104787 [cytosol_7]
   Genes: HLX49_RS07450 or HLX49_RS08825 or HLX49_RS10115 or HLX49_RS10885 or HLX49_RS16245 or (HLX49_RS07090 and HLX49_RS16390) or (HLX49_RS06935 and HLX49_RS07090 and HLX49_RS08830) or (HLX49_RS06935 and HLX49_RS07090 and HLX49_RS10885) or (HLX49_RS08825 and HLX49_RS08840 and HLX49_RS08830 and HLX49_RS08835)

6167. MNXR182405_e7
   D-Fructose [extracellular space] + MNXM73 [cytosol_7] => MNXM23 [cytosol_7] + MNXM1107898 [cytosol_7]
   Genes: HLX49_RS10115 or HLX49_RS10885 or (HLX49_RS07450 and HLX49_RS16245) or (HLX49_RS08825 and HLX49_RS08840 and HLX49_RS08830 and HLX49_RS08835)

6168. MNXR157477_e7
   L-fuculose [extracellular space] + MNXM73 [cytosol_7] => MNXM23 [cytosol_7] + MNXM731750 [cytosol_7]

6169. MNXR100018_e7
   Galactitol [extracellular space] + MNXM73 [cytosol_7] => MNXM23 [cytosol_7] + MNXM731248 [cytosol_7]
   Genes: (HLX49_RS03020 and HLX49_RS07385) or (HLX49_RS03025 and HLX49_RS03020 and HLX49_RS07385) or (HLX49_RS03015 and HLX49_RS07395 and HLX49_RS07390) or (HLX49_RS03020 and HLX49_RS07090 and HLX49_RS07385 and HLX49_RS07390 and HLX49_RS16390)

6170. MNXR188093_e7
   D-Glucosamine [extracellular space] + MNXM73 [cytosol_7] => MNXM23 [cytosol_7] + MNXM1104065 [cytosol_7]
   Genes: HLX49_RS00050 or HLX49_RS12505 or (HLX49_RS06935 and HLX49_RS07090) or (HLX49_RS07090 and HLX49_RS16390)

6171. MNXR157749_e7
   Alpha D-glucose [extracellular space] + MNXM73 [cytosol_7] => MNXM23 [cytosol_7] + MNXM1105855 [cytosol_7]
   Genes: HLX49_RS00735 or HLX49_RS09185

6172. MNXR145530_e7
   MNXM73 [cytosol_7] + MNXM730319 [extracellular space] => MNXM23 [cytosol_7] + MNXM734566 [cytosol_7]
   Genes: HLX49_RS16390

6173. export_MNXM1108018_7
   MNXM1108018 [cytosol_7] => Hydrogen [extracellular space]

6174. MNXR101950_e8_r
   MNXM729302 [cytosol_8] => Ammonium [extracellular space]
   Genes: HLX50_04530

6175. MNXR102004_e6
   2 Nitric oxide [extracellular space] + MNXM223 [cytosol_6] => Nitrous oxide [extracellular space] + H2O [extracellular space] + MNXM509 [cytosol_6]
   Genes: HLX48_RS02995

6176. MNXR104779_e6
   Tetrathionate [extracellular space] + MNXM223 [cytosol_6] => 2 H+ [extracellular space] + 2 Thiosulfate [extracellular space] + MNXM509 [cytosol_6]
   Genes: HLX48_RS08715 and HLX48_RS08720 and HLX48_RS08725

6177. MNXR146560_e6
   H+ [extracellular space] + Trimethylamine N-oxide [extracellular space] + MNXM223 [cytosol_6] => Trimethylamine [extracellular space] + H2O [extracellular space] + MNXM509 [cytosol_6]
   Genes: HLX48_RS11445 or (HLX48_RS12060 and HLX48_RS12055)

6178. MNXR104973_e6
   MNXM1871 [extracellular space] + MNXM223 [cytosol_6] => Thiosulfate [extracellular space] + Sulfite [extracellular space] + 4 MNXM1 [cytosol_6] + MNXM509 [cytosol_6]
   Genes: HLX48_RS08715 and HLX48_RS08720 and HLX48_RS08725

6179. MNXR145749_e6_r
   MNXM738430 [cytosol_6] => Nitrous oxide [extracellular space]
   Genes: none (spontaneous)

6180. MNXR96797_e1_r
   MNXM735978 [cytosol_1] => Chloride [extracellular space]

6181. MNXR101680_e2
   Manganese [extracellular space] + H2O [cytosol_2] + MNXM3 [cytosol_2] => MNXM1 [cytosol_2] + MNXM40333 [cytosol_2] + MNXM9 [cytosol_2] + MNXM2255 [cytosol_2]
   Genes: HLX44_RS06015 or HLX44_RS06010 or HLX44_RS09475 or (HLX44_RS06010 and HLX44_RS06005)

6182. MNXR101681_e2
   H+ [extracellular space] + Manganese [extracellular space] => MNXM1 [cytosol_2] + MNXM2255 [cytosol_2]
   Genes: HLX44_RS05345

6183. MNXR101680_e9
   Manganese [extracellular space] + H2O [cytosol_9] + MNXM3 [cytosol_9] => MNXM1 [cytosol_9] + MNXM9 [cytosol_9] + MNXM40333 [cytosol_9] + MNXM2255 [cytosol_9]
   Genes: HLX52_12095

6184. MNXR101669_e9
   H+ [extracellular space] + MNXM2255 [cytosol_9] => Manganese [extracellular space] + MNXM1 [cytosol_9]
   Genes: HLX52_00425

6185. MNXR101681_e9
   H+ [extracellular space] + Manganese [extracellular space] => MNXM1 [cytosol_9] + MNXM2255 [cytosol_9]
   Genes: HLX52_04740

6186. MNXR101670_e9
   MNXM2255 [cytosol_9] => Manganese [extracellular space]
   Genes: HLX52_01380

6187. MNXR101670_e6
   Manganese [extracellular space] => MNXM2255 [cytosol_6]
   Genes: HLX48_RS02425

6188. MNXR101669_e6
   H+ [extracellular space] + MNXM2255 [cytosol_6] => Manganese [extracellular space] + MNXM1 [cytosol_6]
   Genes: HLX48_RS10670 or HLX48_RS11160

6189. MNXR101680_e6
   Manganese [extracellular space] + MNXM3 [cytosol_6] + H2O [cytosol_6] => MNXM1 [cytosol_6] + MNXM40333 [cytosol_6] + MNXM9 [cytosol_6] + MNXM2255 [cytosol_6]
   Genes: HLX48_RS08080 or HLX48_RS13405 or (HLX48_RS08075 and HLX48_RS08080) or (HLX48_RS02715 and HLX48_RS02720 and HLX48_RS02725 and HLX48_RS02730)

6190. MNXR101681_e6
   H+ [extracellular space] + Manganese [extracellular space] => MNXM1 [cytosol_6] + MNXM2255 [cytosol_6]
   Genes: HLX48_RS08070 and HLX48_RS08080

6191. MNXR101670_e5
   Manganese [extracellular space] => MNXM2255 [cytosol_5]

6192. MNXR101669_e5
   H+ [extracellular space] + MNXM2255 [cytosol_5] => Manganese [extracellular space] + MNXM1 [cytosol_5]
   Genes: HLX47_RS09270

6193. MNXR101680_e5
   Manganese [extracellular space] + MNXM3 [cytosol_5] + H2O [cytosol_5] => MNXM1 [cytosol_5] + MNXM9 [cytosol_5] + MNXM40333 [cytosol_5] + MNXM2255 [cytosol_5]
   Genes: HLX47_RS00450 or HLX47_RS12055 or (HLX47_RS01095 and HLX47_RS01100 and HLX47_RS01105) or (HLX47_RS05590 and HLX47_RS05595 and HLX47_RS05600)

6194. MNXR101681_e5
   H+ [extracellular space] + Manganese [extracellular space] => MNXM1 [cytosol_5] + MNXM2255 [cytosol_5]
   Genes: HLX47_RS01485 or HLX47_RS10045

6195. MNXR101680_e8
   Manganese [extracellular space] + H2O [cytosol_8] + MNXM3 [cytosol_8] => MNXM1 [cytosol_8] + MNXM9 [cytosol_8] + MNXM40333 [cytosol_8] + MNXM2255 [cytosol_8]
   Genes: HLX50_01355 or HLX50_02495

6196. MNXR101669_e8
   H+ [extracellular space] + MNXM2255 [cytosol_8] => Manganese [extracellular space] + MNXM1 [cytosol_8]
   Genes: HLX50_09520 or HLX50_11955

6197. MNXR101681_e8
   H+ [extracellular space] + Manganese [extracellular space] => MNXM1 [cytosol_8] + MNXM2255 [cytosol_8]
   Genes: HLX50_02495

6198. MNXR101670_e8
   MNXM2255 [cytosol_8] => Manganese [extracellular space]
   Genes: HLX50_17475

6199. MNXR101680_e12
   Manganese [extracellular space] + H2O [cytosol_12] + MNXM3 [cytosol_12] => MNXM1 [cytosol_12] + MNXM40333 [cytosol_12] + MNXM9 [cytosol_12] + MNXM2255 [cytosol_12]
   Genes: HLV32_RS03125 or (HLV32_RS07495 and HLV32_RS13055)

6200. MNXR101681_e12
   H+ [extracellular space] + Manganese [extracellular space] => MNXM1 [cytosol_12] + MNXM2255 [cytosol_12]
   Genes: HLV32_RS02200 or HLV32_RS08000 or HLV32_RS07995

6201. MNXR101680_e14
   Manganese [extracellular space] + H2O [cytosol_14] + MNXM3 [cytosol_14] => MNXM1 [cytosol_14] + MNXM9 [cytosol_14] + MNXM40333 [cytosol_14] + MNXM2255 [cytosol_14]
   Genes: HLV39_RS06000 or HLV39_RS14600

6202. MNXR101669_e14
   H+ [extracellular space] + MNXM2255 [cytosol_14] => Manganese [extracellular space] + MNXM1 [cytosol_14]
   Genes: HLV39_RS05885

6203. MNXR101680_e4
   Manganese [extracellular space] + H2O [cytosol_4] + MNXM3 [cytosol_4] => MNXM1 [cytosol_4] + MNXM9 [cytosol_4] + MNXM40333 [cytosol_4] + MNXM2255 [cytosol_4]
   Genes: HLX46_RS03680 or HLX46_RS11195 or HLX46_RS14135 or (HLX46_RS07580 and HLX46_RS07585 and HLX46_RS07590 and HLX46_RS07595)

6204. MNXR101669_e4
   H+ [extracellular space] + MNXM2255 [cytosol_4] => Manganese [extracellular space] + MNXM1 [cytosol_4]
   Genes: HLX46_RS10710

6205. MNXR101681_e4
   H+ [extracellular space] + Manganese [extracellular space] => MNXM1 [cytosol_4] + MNXM2255 [cytosol_4]
   Genes: HLX46_RS01440

6206. MNXR159701_e4
   H2O [cytosol_4] + MNXM3 [cytosol_4] + MNXM2255 [cytosol_4] => Manganese [extracellular space] + MNXM1 [cytosol_4] + MNXM9 [cytosol_4] + MNXM40333 [cytosol_4]
   Genes: HLX46_RS11195 and HLX46_RS11205

6207. MNXR101680_e11
   Manganese [extracellular space] + H2O [cytosol_11] + MNXM3 [cytosol_11] => MNXM1 [cytosol_11] + MNXM40333 [cytosol_11] + MNXM9 [cytosol_11] + MNXM2255 [cytosol_11]
   Genes: HRD57_05330 or HRD57_11880 or (HRD57_10655 and HRD57_10660)

6208. MNXR101681_e11
   H+ [extracellular space] + Manganese [extracellular space] => MNXM1 [cytosol_11] + MNXM2255 [cytosol_11]
   Genes: HRD57_04775 or HRD57_09485

6209. MNXR101680_e3
   Manganese [extracellular space] + H2O [cytosol_3] + MNXM3 [cytosol_3] => MNXM1 [cytosol_3] + MNXM9 [cytosol_3] + MNXM40333 [cytosol_3] + MNXM2255 [cytosol_3]
   Genes: HLX45_04080 or (HLX45_11185 and HLX45_11190 and HLX45_11195 and HLX45_11200)

6210. MNXR101681_c3_r
   2 H+ [extracellular space] + MNXM2255 [cytosol_3] => Manganese [extracellular space] + 2 MNXM1 [cytosol_3]
   Genes: HLX45_08945